One subsystem of filtered-Reactions.tbl (DriesClose/Validation-PaRMMoSaHN), a genome-scale metabolic model of an organism or community that the file does not name: 4 reactions and 3 genes.

- Phosphate + Trehalose 6-phosphate => D-glucose-6-phosphate + beta-D-Glucose 1-phosphate in the cytosol. trehalose 6-phosphate:phosphate b-D-glucosyltransferase (EC 2.4.1.216), encoded by EABAIN_02355 or EABAIN_09045.
- beta-D-Glucose 1-phosphate <=> beta-D-Glucose 6-phosphate in the cytosol. beta-D-Glucose 1-phosphate 1,6-phosphomutase (EC 5.4.2.6), encoded by EABAIN_02360.
- Phosphate + Trehalose 6-phosphate => beta-D-Glucose 1-phosphate + 6-O-phosphonato-alpha-D-glucopyranose in the cytosol. trehalose 6-phosphate:phosphate b-D-glucosyltransferase (EC 2.4.1.216), encoded by EABAIN_02355 or EABAIN_09045.
- Phosphate + Trehalose 6-phosphate => beta-D-Glucose 1-phosphate + beta-D-Glucose 6-phosphate in the cytosol. trehalose 6-phosphate:phosphate beta-D-glucosyltransferase (EC 2.4.1.216), encoded by EABAIN_02355 or EABAIN_09045.

Subsystem: trehalose degradation III